A KEGG organism pathway
Organism: Clarias gariepinus (North African catfish) (Eukaryotes > Animals > Fishes > Siluriformes) (part 2 of 3)
Derived from the reference map by orthology, which does not show that the pathway is active here.

[Further reactions]
- Oxaloacetate <=> Phosphoenolpyruvate. GTP + Oxaloacetate <=> GDP + Phosphoenolpyruvate + CO2 (R00431, EC 4.1.1.32). Catalysed by phosphoenolpyruvate carboxykinase (GTP): pck2 (128519816).
- Oxaloacetate <=> Phosphoenolpyruvate. ITP + Oxaloacetate <=> IDP + Phosphoenolpyruvate + CO2 (R00726, EC 4.1.1.32). Catalysed by phosphoenolpyruvate carboxykinase (GTP): pck2.
- Sinapyl alcohol <=> Syringyl lignin (R03919, EC 1.11.1.7). Catalysed by peroxiredoxin 6: prdx6 (128515364), 128529442.
- 3,4-Dihydroxy-L-phenylalanine <=> Dopamine. 3,4-Dihydroxy-L-phenylalanine <=> Dopamine + CO2 (R02080, EC 4.1.1.28). Catalysed by aromatic-L-amino-acid/L-tryptophan decarboxylase: ddc.
- Dopamine <=> 3,4-Dihydroxyphenylacetaldehyde. Dopamine + H2O + Oxygen <=> 3,4-Dihydroxyphenylacetaldehyde + Ammonia + Hydrogen peroxide (R04300, EC 1.4.3.21, 1.4.3.4). Catalysed by monoamine oxidase: si:ch211-127i16.2 (128505508), maoa (128524576); primary-amine oxidase: aoc2 (128544875).
- L-Tyrosine <=> 3-(4-Hydroxyphenyl)pyruvate. L-Tyrosine + H2O + Oxygen <=> 3-(4-Hydroxyphenyl)pyruvate + Ammonia + Hydrogen peroxide (R00729, EC 1.4.3.2). Catalysed by L-amino-acid oxidase: 128532807.
- L-Tyrosine <=> 3,4-Dihydroxy-L-phenylalanine. L-Tyrosine + Oxygen <=> 3,4-Dihydroxy-L-phenylalanine + H2O (R00731, EC 1.14.18.1). Catalysed by tyrosinase: 128505556, tyr (128533062).
- L-Tyrosine <=> 3-(4-Hydroxyphenyl)pyruvate. L-Tyrosine + 2-Oxoglutarate <=> 3-(4-Hydroxyphenyl)pyruvate + L-Glutamate (R00734, EC 2.6.1.1, 2.6.1.5). Catalysed by tyrosine aminotransferase: tat; aspartate aminotransferase, cytoplasmic: got1, got1l1; aspartate aminotransferase, mitochondrial: got2a.
- L-Tyrosine <=> Tyramine. L-Tyrosine <=> Tyramine + CO2 (R00736, EC 4.1.1.28). Catalysed by aromatic-L-amino-acid/L-tryptophan decarboxylase: ddc.
- Tyramine <=> Dopamine. Tyramine + Oxygen + NADH + H+ <=> Dopamine + NAD+ + H2O (R02383, EC 1.14.18.1). Catalysed by tyrosinase: 128505556, tyr.
- L-Tyrosine <=> 3,4-Dihydroxy-L-phenylalanine. L-Tyrosine + Tetrahydrobiopterin + Oxygen <=> 3,4-Dihydroxy-L-phenylalanine + 4a-Hydroxytetrahydrobiopterin (R07212, EC 1.14.16.2). Catalysed by tyrosine 3-monooxygenase: th (128508216), th2 (128534241).
- Coniferyl alcohol <=> Guaiacyl lignin (R02596, EC 1.11.1.7). Catalysed by peroxiredoxin 6: prdx6, 128529442.
- 4-Coumaryl alcohol <=> p-Hydroxyphenyl lignin (R04007, EC 1.11.1.7). Catalysed by peroxiredoxin 6: prdx6, 128529442.
- Dimethylallyl diphosphate <=> tRNA containing 6-isopentenyladenosine. Dimethylallyl diphosphate + tRNA adenine <=> Diphosphate + tRNA containing 6-isopentenyladenosine (R01122, EC 2.5.1.75). Catalysed by tRNA dimethylallyltransferase: trit1 (128519490).
- Menaquinone <=> Menaquinol. Menaquinone + H+ + NADH <=> Menaquinol + NAD+ (R02964, EC 1.6.5.2). Catalysed by NAD(P)H dehydrogenase (quinone): 128542661, nqo1 (128542725).
- Menaquinol <=> 2,3-Epoxymenaquinone. 2,3-Epoxymenaquinone + Gla protein + H2O <=> Menaquinol + Gla protein precursor + CO2 + Oxygen (R09991, EC 4.1.1.90). Catalysed by vitamin K-dependent gamma-carboxylase: ggcx (128545635).
- Menaquinone <=> 2,3-Epoxymenaquinone. 2,3-Epoxymenaquinone + Dithiothreitol <=> Menaquinone + Oxidized dithiothreitol + H2O (R09992, EC 1.17.4.4). Catalysed by vitamin-K-epoxide reductase (warfarin-sensitive): vkorc1l1 (128512491), vkorc1 (128541166).
- Phylloquinol <=> Phylloquinone. Phylloquinone + NADH + H+ <=> Phylloquinol + NAD+ (R03816, EC 1.6.5.2). Catalysed by NAD(P)H dehydrogenase (quinone): 128542661, nqo1.
- Phylloquinone <=> Vitamin K1 epoxide. Phylloquinone + Oxidized dithiothreitol + H2O <=> Vitamin K1 epoxide + Dithiothreitol (R03511, EC 1.17.4.4). Catalysed by vitamin-K-epoxide reductase (warfarin-sensitive): vkorc1l1, vkorc1.
- Phylloquinol <=> Vitamin K1 epoxide. Gla protein + Vitamin K1 epoxide + H2O <=> Gla protein precursor + Phylloquinol + CO2 + Oxygen (R05144, EC 4.1.1.90). Catalysed by vitamin K-dependent gamma-carboxylase: ggcx.
- L-Histidine <=> Histamine. L-Histidine <=> Histamine + CO2 (R01167, EC 4.1.1.22). Catalysed by histidine decarboxylase: hdc (128528105).
- 2-Oxoglutarate <=> Succinyl-CoA. 2-Oxoglutarate + CoA + NAD+ <=> Succinyl-CoA + CO2 + NADH + H+ (R08549, EC 1.2.1.105). Catalysed by 2-oxoglutarate dehydrogenase E1 component: ogdhb (128505749), ogdhl (128529457), ogdha (128530827); dihydrolipoyl dehydrogenase: dldh; 2-oxoglutarate dehydrogenase E2 component (dihydrolipoamide succinyltransferase): dlst (128536020).
- L-Glutamate <=> L-Glutamyl 5-phosphate. ATP + L-Glutamate <=> ADP + L-Glutamyl 5-phosphate (R00239, EC 2.7.2.11). Catalysed by delta-1-pyrroline-5-carboxylate synthetase: aldh18a1 (128541627).
- L-Glutamate <=> N-Acetyl-L-glutamate. Acetyl-CoA + L-Glutamate <=> CoA + N-Acetyl-L-glutamate (R00259, EC 2.3.1.1). Catalysed by N-acetylglutamate synthase: nags (128545116).
- Uroporphyrinogen I <=> Coproporphyrinogen I. Uroporphyrinogen I <=> Coproporphyrinogen I + 4 CO2 (R04972, EC 4.1.1.37). Catalysed by uroporphyrinogen decarboxylase: urod.
- Coproporphyrinogen III <=> Coproporphyrin III. Coproporphyrinogen III + 3 Oxygen <=> Coproporphyrin III + 3 Hydrogen peroxide (R04178, EC 1.3.3.15). Catalysed by protoporphyrinogen/coproporphyrinogen III oxidase: ppox.
- Heme <=> Heme O. Heme + H2O + trans,trans-Farnesyl diphosphate <=> Heme O + Diphosphate (R07411, EC 2.5.1.141). Catalysed by heme o synthase: cox10 (128541714).
- Heme O <=> Heme A. Heme O + H2O + 2 Acceptor <=> Heme A + 2 Reduced acceptor (R07412, EC 1.17.99.9). Catalysed by heme a synthase: cox15 (128508708).
- 3-Phospho-D-glycerate <=> 3-Phospho-D-glyceroyl phosphate. ATP + 3-Phospho-D-glycerate <=> ADP + 3-Phospho-D-glyceroyl phosphate (R01512, EC 2.7.2.3). Catalysed by phosphoglycerate kinase: pgk1 (128508004).
- 3-Phospho-D-glycerate <=> 3-Phosphonooxypyruvate. 3-Phospho-D-glycerate + NAD+ <=> 3-Phosphonooxypyruvate + NADH + H+ (R01513, EC 1.1.1.95). Catalysed by D-3-phosphoglycerate dehydrogenase / 2-oxoglutarate reductase: phgdh (128524695).
- L-Serine <=> Pyruvate. L-Serine <=> Pyruvate + Ammonia (R00220, EC 4.3.1.17, 4.3.1.19). Catalysed by threonine dehydratase: 128529436; L-serine/L-threonine ammonia-lyase: 128509805, sdsl (128535944).
- L-Serine <=> O-Phospho-L-serine. O-Phospho-L-serine + H2O <=> L-Serine + Orthophosphate (R00582, EC 3.1.3.3). Catalysed by phosphoserine phosphatase: psph (128512813).
- L-Serine <=> L-Cysteine. L-Serine + Hydrogen sulfide <=> L-Cysteine + H2O (R00891, EC 4.2.1.22). Catalysed by cystathionine beta-synthase: cbsa (128506706), 128524638.
- L-Serine <=> L-Cystathionine. L-Serine + L-Homocysteine <=> L-Cystathionine + H2O (R01290, EC 4.2.1.22). Catalysed by cystathionine beta-synthase: cbsa, 128524638.
- L-Cystathionine <=> L-Cysteine. L-Cystathionine + H2O <=> L-Cysteine + Ammonia + 2-Oxobutanoate (R01001, EC 4.4.1.1). Catalysed by cystathionine gamma-lyase: 128526076.
- L-Cystathionine <=> L-Homocysteine. L-Cystathionine + H2O <=> L-Homocysteine + Ammonia + Pyruvate (R01286, EC 4.4.1.13). Catalysed by kynurenine---oxoglutarate transaminase / cysteine-S-conjugate beta-lyase / glutamine---phenylpyruvate transaminase: 128512286.
- L-Homocysteine <=> L-Methionine. 5-Methyltetrahydrofolate + L-Homocysteine <=> Tetrahydrofolate + L-Methionine (R00946, EC 2.1.1.13). Catalysed by 5-methyltetrahydrofolate--homocysteine methyltransferase: mtr (128541537).
- 2-Oxo-5-methylthiopentanoic acid <=> Homomethionine. 2-Oxo-5-methylthiopentanoic acid + L-Amino acid <=> Homomethionine + 2-Oxo acid (R08622, EC 2.6.1.-). Catalysed by branched-chain amino acid aminotransferase: bcat1, bcat2.
- L-Homocysteine <=> L-Methionine. Betaine + L-Homocysteine <=> N,N-Dimethylglycine + L-Methionine (R02821, EC 2.1.1.5). Catalysed by betaine-homocysteine S-methyltransferase: bhmt (128507187).
- L-Homocysteine <=> L-Methionine. S-Methyl-L-methionine + L-Homocysteine <=> 2 L-Methionine (R11063, EC 2.1.1.10). Catalysed by homocysteine S-methyltransferase: zgc:172121 (128527046).
- D-Glycerate <=> 2-Phospho-D-glycerate. D-Glycerate + ATP <=> 2-Phospho-D-glycerate + ADP (R08572, EC 2.7.1.165). Catalysed by glycerate 2-kinase: glyctk (128527077).
- 2-Phospho-D-glycerate <=> Phosphoenolpyruvate. 2-Phospho-D-glycerate <=> Phosphoenolpyruvate + H2O (R00658, EC 4.2.1.11). Catalysed by enolase 1/2/3: eno3 (128510005), eno1a (128510162), eno2 (128515798), 128517102, 128517161, eno1b (128526762); enolase 4: eno4 (128535987).
- 2-Phospho-D-glycerate <=> 3-Phospho-D-glycerate (R01518, EC 5.4.2.11). Catalysed by 2,3-bisphosphoglycerate-dependent phosphoglycerate mutase: pgam1b (128506124), pgam2 (128507646), pgam1a (128528439); bisphosphoglycerate/phosphoglycerate mutase: bpgm (128531872).
- Ammonia <=> L-Glutamine. L-Glutamine + H2O <=> L-Glutamate + Ammonia (R00256, EC 3.5.1.2, 6.3.5.5). Catalysed by glutaminase: gls2b (128511245), glsa (128518760), 128524123, gls2a (128530702), glsl (128532084); carbamoyl-phosphate synthase / aspartate carbamoyltransferase / dihydroorotase: cad.
- L-Proline <=> (S)-1-Pyrroline-5-carboxylate. L-Proline + NAD+ <=> (S)-1-Pyrroline-5-carboxylate + NADH + H+ (R01248, EC 1.5.1.2). Catalysed by pyrroline-5-carboxylate reductase: pycr3 (128510379), pycr1b (128543471).
- L-Proline <=> (S)-1-Pyrroline-5-carboxylate. L-Proline + NADP+ <=> (S)-1-Pyrroline-5-carboxylate + NADPH + H+ (R01251, EC 1.5.1.2). Catalysed by pyrroline-5-carboxylate reductase: pycr3, pycr1b.
- L-Proline <=> (S)-1-Pyrroline-5-carboxylate. L-Proline + Quinone <=> (S)-1-Pyrroline-5-carboxylate + Hydroquinone (R01253, EC 1.5.5.2). Catalysed by proline dehydrogenase: prodha (128507631), prodhb (128509787).
- ATP + Glycerol <=> ADP + sn-Glycerol 3-phosphate (R00847, EC 2.7.1.30). Catalysed by glycerol kinase: gk (128506836), 128523880.
- ATP + Glycerone <=> ADP + Glycerone phosphate (R01011, EC 2.7.1.29). Catalysed by triose/dihydroxyacetone kinase / FAD-AMP lyase (cyclizing): tkfc (128530485).
- ADP <=> ATP. ATP + H2O <=> ADP + Orthophosphate (R00086, EC 3.6.1.15, 3.6.1.5, 3.6.1.-). Catalysed by adenosinetriphosphatase: entpd2b (128507141), 128509388; apyrase: entpd3 (128520507), entpd8 (128526193), entpd1 (128541053); nucleoside-triphosphatase: ntpcr (128530453).
- ATP + 1-Acylglycerol <=> ADP + 1-Acyl-sn-glycerol 3-phosphate (R02757, EC 2.7.1.94). Catalysed by acylglycerol kinase: agk (128527854).
- Links 1-Acylglycerol and Glycerol. 1-Acylglycerol + H2O <=> Glycerol + Fatty acid (R01351, EC 3.1.1.23). Catalysed by acylglycerol lipase: mgll (128530766); abhydrolase domain-containing protein 16A: abhd16a (128520080).
- Links Glycerol and D-Glyceraldehyde. Glycerol + NAD+ <=> D-Glyceraldehyde + NADH + H+ (R01036, EC 1.1.1.21). Catalysed by aldehyde reductase: akr1b1.2 (128534329).
- Links D-Glyceraldehyde and D-Glycerate. D-Glyceraldehyde + NAD+ + H2O <=> D-Glycerate + NADH + H+ (R01752, EC 1.2.1.3). Catalysed by aldehyde dehydrogenase (NAD+): aldh3a2b, 128509103, aldh3a2a, 128533737, aldh16a1; aldehyde dehydrogenase family 9 member A1: aldh9a1a.1, aldh9a1b; aldehyde dehydrogenase family 7 member A1: aldh7a1.
- Links Glycerol and Triacylglycerol. Glycerol + Fatty acid <=> Triacylglycerol (R01350, EC 3.1.1.34). Catalysed by lipoprotein lipase: lplb (128513107), 128542939.
- Links Triacylglycerol and 1,2-Diacyl-sn-glycerol. Triacylglycerol + H2O <=> 1,2-Diacyl-sn-glycerol + Fatty acid (R02250, EC 3.1.1.3). Catalysed by bile salt-stimulated lipase: 128507154; patatin-like phospholipase domain-containing protein 3: 128531906, pnpla3 (128534333); pancreatic lipase-related protein 1: 128528522; patatin-like phospholipase domain-containing protein 2: pnpla2 (128517982); hepatic triacylglycerol lipase: lipcb (128507347), lipca (128519691); endothelial lipase: lipg (128530580).
- 1,2-Diacyl-sn-glycerol <=> Phosphatidate. Phosphatidate + H2O <=> 1,2-Diacyl-sn-glycerol + Orthophosphate (R02239, EC 3.1.3.4). Catalysed by phospholipid phosphatase: plpp2a (128513104), plpp3 (128514686), 128518803, ppap2d (128518971), plpp1b (128530692), plpp1a (128545348); phosphatidate phosphatase LPIN: lpin1b (128510106), lpin2 (128510971), 128524328, zgc:123305 (128526477), lpin1a (128535705); diacylglycerol diphosphate phosphatase / phosphatidate phosphatase: plpp4 (128529298), plpp5 (128545740).
- Phosphatidylserine <=> Phosphatidylethanolamine. Phosphatidylserine <=> Phosphatidylethanolamine + CO2 (R02055, EC 4.1.1.65). Catalysed by phosphatidylserine decarboxylase: pisd (128512132).
- Phosphatidylethanolamine <=> Phosphatidate. Phosphatidylethanolamine + H2O <=> Ethanolamine + Phosphatidate (R02051, EC 3.1.4.4). Catalysed by phospholipase D1/2: pld2 (128511876), pld1b (128514107), si:ch211-168k14.2 (128524679), pld1a (128533143); phospholipase D3/4: pld3 (128528343), 128535776.
- Phosphatidate <=> CDP-diacylglycerol. CTP + Phosphatidate <=> Diphosphate + CDP-diacylglycerol (R01799, EC 2.7.7.41). Catalysed by phosphatidate cytidylyltransferase: cds2 (128509359), cds1 (128509684).
- Phosphatidylcholine <=> Phosphatidate. Phosphatidylcholine + H2O <=> Phosphatidate + Choline (R01310, EC 3.1.4.4). Catalysed by phospholipase D1/2: pld2, pld1b, si:ch211-168k14.2, pld1a; phospholipase D3/4: pld3, 128535776.
- Phosphatidate <=> 1-Acyl-sn-glycerol 3-phosphate. Phosphatidate + CoA <=> 1-Acyl-sn-glycerol 3-phosphate + Acyl-CoA (R02241, EC 2.3.1.51). Catalysed by lysophosphatidate acyltransferase: agpat2 (128507927); lysocardiolipin and lysophospholipid acyltransferase: lclat1 (128529398); lysophospholipid acyltransferase 1/2: mboat2b (128515362), mboat1 (128520174), mboat2a (128535527); lysophosphatidic acid acyltransferase / lysophosphatidylinositol acyltransferase: agpat3 (128506471), agpat4 (128508739); lysophosphatidiate acyltransferase: agpat5 (128529205).
- 1,2-Diacyl-sn-glycerol <=> Phosphatidate. ATP + 1,2-Diacyl-sn-glycerol <=> ADP + Phosphatidate (R02240, EC 2.7.1.107). Catalysed by diacylglycerol kinase (ATP): dgkaa (128510265), dgkzb (128510930), dgkza (128518873), si:dkey-172j4.3 (128519049), dgkg (128523904), dgkh (128524055), dgke (128527115), 128532983, dgki (128534268), 128544398.
- Links Triacylglycerol and 1,2-Diacyl-sn-glycerol. Triacylglycerol + CoA <=> 1,2-Diacyl-sn-glycerol + Acyl-CoA (R02251, EC 2.3.1.20). Catalysed by diacylglycerol O-acyltransferase 1: dgat1a (128519500), dgat1b (128520717); diacylglycerol O-acyltransferase 2: mogat3b (128512372), 128512588, dgat2 (128545670).
- Phosphatidylcholine <=> (9Z,12Z,15Z)-Octadecatrienoic acid. Phosphatidylcholine + H2O <=> 1-Acyl-sn-glycero-3-phosphocholine + (9Z,12Z,15Z)-Octadecatrienoic acid (R07859, EC 3.1.1.4). Catalysed by secretory phospholipase A2: 128505491, 128518332, 128518704, 128528841, 128530630; phospholipase B1, membrane-associated: 128535489; cytosolic phospholipase A2: pla2g4ab (128511235), pla2g4aa (128533583), 128535351, 128535716, 128535721, 128536208; calcium-independent phospholipase A2: pla2g6 (128519071).
- Phosphatidylethanolamine <=> 1,2-Diacyl-sn-glycerol. Phosphatidylethanolamine + H2O <=> 1,2-Diacyl-sn-glycerol + Ethanolamine phosphate (R02052, EC 3.1.4.62). Catalysed by sphingomyelin synthase / ceramide phosphoethanolamine synthase / phosphatidylethanolamine phospholipase C: sgms2a (128517018), sgms1a (128536054), sgms1b (128541700); ceramide phosphoethanolamine synthase / phosphatidylethanolamine phospholipase C: samd8a (128536213), 128541767.
- Phosphatidylethanolamine <=> Phosphatidyl-N-methylethanolamine. S-Adenosyl-L-methionine + Phosphatidylethanolamine <=> S-Adenosyl-L-homocysteine + Phosphatidyl-N-methylethanolamine (R02056, EC 2.1.1.17). Catalysed by phosphatidylethanolamine/phosphatidyl-N-methylethanolamine N-methyltransferase: pemt (128541051).
- Phosphatidyl-N-methylethanolamine <=> Phosphatidyl-N-dimethylethanolamine. S-Adenosyl-L-methionine + Phosphatidyl-N-methylethanolamine <=> S-Adenosyl-L-homocysteine + Phosphatidyl-N-dimethylethanolamine (R03424, EC 2.1.1.71). Catalysed by phosphatidylethanolamine/phosphatidyl-N-methylethanolamine N-methyltransferase: pemt.
- Phosphatidyl-N-dimethylethanolamine <=> Phosphatidylcholine. S-Adenosyl-L-methionine + Phosphatidyl-N-dimethylethanolamine <=> S-Adenosyl-L-homocysteine + Phosphatidylcholine (R01320, EC 2.1.1.71). Catalysed by phosphatidylethanolamine/phosphatidyl-N-methylethanolamine N-methyltransferase: pemt.
- Phosphatidylethanolamine <=> 1,2-Diacyl-sn-glycerol. CDP-ethanolamine + 1,2-Diacyl-sn-glycerol <=> CMP + Phosphatidylethanolamine (R02057, EC 2.7.8.1). Catalysed by ethanolaminephosphotransferase: selenoi (128510834); choline/ethanolamine phosphotransferase: cept1b (128511683), cept1a (128530014).
- Phosphatidylserine <=> Phosphatidylethanolamine. Phosphatidylethanolamine + L-Serine <=> Phosphatidylserine + Ethanolamine (R07376, EC 2.7.8.29). Catalysed by phosphatidylserine synthase 2: ptdss2 (128514236).
- ADP <=> ATP. ATP + NDP <=> ADP + Nucleoside triphosphate (R00331, EC 2.7.4.6). Catalysed by nucleoside-diphosphate kinase: nme6 (128514693), 128519623, nme7 (128527045), nme4 (128544099), nme3 (128544200); adenylate/nucleoside-diphosphate kinase: 128511277, ak9 (128511278).
- L-Ornithine <=> L-Glutamate 5-semialdehyde. L-Ornithine + 2-Oxoglutarate <=> L-Glutamate 5-semialdehyde + L-Glutamate (R00667, EC 2.6.1.13). Catalysed by ornithine--oxo-acid transaminase: oat (128541364).
- L-Glutamate 5-semialdehyde <=> L-Glutamyl 5-phosphate. L-Glutamate 5-semialdehyde + Orthophosphate + NADP+ <=> L-Glutamyl 5-phosphate + NADPH + H+ (R03313, EC 1.2.1.41). Catalysed by delta-1-pyrroline-5-carboxylate synthetase: aldh18a1.
- L-Ornithine <=> Putrescine. L-Ornithine <=> Putrescine + CO2 (R00670, EC 4.1.1.17). Catalysed by ornithine decarboxylase: 128535774.
- N-Methylputrescine <=> 1-Methylpyrrolinium. N-Methylputrescine + Oxygen + H+ <=> 1-Methylpyrrolinium + Hydrogen peroxide + Ammonia (R04027, EC 1.4.3.21). Catalysed by primary-amine oxidase: aoc2.
- S-Adenosylmethioninamine + Putrescine <=> Spermidine. S-Adenosylmethioninamine + Putrescine <=> 5'-Methylthioadenosine + Spermidine (R01920, EC 2.5.1.16). Catalysed by spermidine synthase: srm (128510035).
- sn-Glycerol 3-phosphate <=> Glycerone phosphate. sn-Glycerol 3-phosphate + NAD+ <=> Glycerone phosphate + NADH + H+ (R00842, EC 1.1.1.8). Catalysed by glycerol-3-phosphate dehydrogenase (NAD+): gpd1b (128510993), gpd1l (128519898), gpd1a (128529876).
- sn-Glycerol 3-phosphate <=> Glycerone phosphate. sn-Glycerol 3-phosphate + FAD <=> Glycerone phosphate + FADH2 (R00848, EC 1.1.5.3). Catalysed by glycerol-3-phosphate dehydrogenase: gpd2 (128526639).
- sn-Glycerol 3-phosphate <=> 1-Acyl-sn-glycerol 3-phosphate. sn-Glycerol 3-phosphate + Acyl-CoA <=> 1-Acyl-sn-glycerol 3-phosphate + CoA (R00851, EC 2.3.1.15). Catalysed by glycerol-3-phosphate O-acyltransferase 1/2: gpat2 (128529918), gpam (128541311).
- D-Ribulose 5-phosphate <=> D-Xylulose 5-phosphate (R01529, EC 5.1.3.1). Catalysed by ribulose-phosphate 3-epimerase: rpe (128523664).
- 4-Hydroxy-3-polyprenylbenzoate <=> 3,4-Dihydroxy-5-polyprenylbenzoate. 4-Hydroxy-3-polyprenylbenzoate + 2 Reduced [2Fe-2S] ferredoxin + Oxygen + 2 H+ <=> 3,4-Dihydroxy-5-polyprenylbenzoate + 2 Oxidized [2Fe-2S] ferredoxin + H2O (R08770, EC 1.14.15.45). Catalysed by 4-hydroxy-3-polyprenylbenzoate 5-hydroxylase / 2-methoxy-6-polyprenylphenol 4-hydroxylase: coq6 (128535905).
- 3,4-Dihydroxy-5-polyprenylbenzoate <=> 3-Methoxy-4-hydroxy-5-polyprenylbenzoate. 3,4-Dihydroxy-5-polyprenylbenzoate + S-Adenosyl-L-methionine <=> 3-Methoxy-4-hydroxy-5-polyprenylbenzoate + S-Adenosyl-L-homocysteine (R08771, EC 2.1.1.114). Catalysed by polyprenyldihydroxybenzoate methyltransferase / 3-demethylubiquinol 3-O-methyltransferase: coq3 (128513131).
- 3-Methoxy-4-hydroxy-5-polyprenylbenzoate <=> 2-Polyprenyl-6-methoxyphenol. 3-Methoxy-4-hydroxy-5-polyprenylbenzoate <=> 2-Polyprenyl-6-methoxyphenol + CO2 (R08772, EC 4.1.1.130). Catalysed by 4-hydroxy-3-methoxy-5-polyprenylbenzoate decarboxylase: coq4 (128512323).
- 2-Polyprenyl-6-methoxyphenol <=> 2-Polyprenyl-6-methoxy-1,4-benzoquinone. 2-Polyprenyl-6-methoxyphenol + Oxygen <=> 2-Polyprenyl-6-methoxy-1,4-benzoquinone + H2O (R08773, EC 1.14.13.-). Catalysed by 4-hydroxy-3-polyprenylbenzoate 5-hydroxylase / 2-methoxy-6-polyprenylphenol 4-hydroxylase: coq6.
- 2-Polyprenyl-6-methoxy-1,4-benzoquinone <=> 2-Polyprenyl-3-methyl-6-methoxy-1,4-benzoquinone. 2-Polyprenyl-6-methoxy-1,4-benzoquinone + S-Adenosyl-L-methionine <=> 2-Polyprenyl-3-methyl-6-methoxy-1,4-benzoquinone + S-Adenosyl-L-homocysteine (R08774). Catalysed by 2-methoxy-6-polyprenyl-1,4-benzoquinol methylase: coq5.
- 2-Polyprenyl-3-methyl-5-hydroxy-6-methoxy-1,4-benzoquinone <=> Ubiquinone. 2-Polyprenyl-3-methyl-5-hydroxy-6-methoxy-1,4-benzoquinone + S-Adenosyl-L-methionine <=> Ubiquinone + S-Adenosyl-L-homocysteine (R08781, EC 2.1.1.64). Catalysed by polyprenyldihydroxybenzoate methyltransferase / 3-demethylubiquinol 3-O-methyltransferase: coq3.
- 2-Polyprenyl-3-methyl-6-methoxy-1,4-benzoquinone <=> 2-Polyprenyl-3-methyl-5-hydroxy-6-methoxy-1,4-benzoquinone. 2-Polyprenyl-3-methyl-6-methoxy-1,4-benzoquinone + NADH + Oxygen <=> 2-Polyprenyl-3-methyl-5-hydroxy-6-methoxy-1,4-benzoquinone + NAD+ + H2O (R13408, EC 1.14.13.253). Catalysed by 3-demethoxyubiquinone 3-hydroxylase (NADH): coq7 (128526040).
- D-Fructose 6-phosphate <=> D-Fructose 1,6-bisphosphate. ATP + D-Fructose 6-phosphate <=> ADP + D-Fructose 1,6-bisphosphate (R00756, EC 2.7.1.11). Catalysed by 6-phosphofructokinase 1: pfkma (128510676), pfkpa (128520962), pfkla (128524725), pfkmb (128526110), pfklb (128542799).
- D-Fructose 1,6-bisphosphate <=> Glycerone phosphate + D-Glyceraldehyde 3-phosphate (R01068, EC 4.1.2.13). Catalysed by fructose-bisphosphate aldolase, class I: aldocb (128507484), aldob (128532109), aldoca (128533139), aldoab (128541039).
- D-Glyceraldehyde 3-phosphate <=> Glycerone phosphate (R01015, EC 5.3.1.1). Catalysed by triosephosphate isomerase (TIM): tpi1b (128520913).
- D-Glyceraldehyde 3-phosphate <=> 3-Phospho-D-glyceroyl phosphate. D-Glyceraldehyde 3-phosphate + Orthophosphate + NAD+ <=> 3-Phospho-D-glyceroyl phosphate + NADH + H+ (R01061, EC 1.2.1.12). Catalysed by glyceraldehyde 3-phosphate dehydrogenase (phosphorylating): gapdh (128520245); glyceraldehyde-3-phosphate dehydrogenase (phosphorylating), spermatogenic: gapdhs (128514133).
- D-Glyceraldehyde 3-phosphate + D-Fructose 6-phosphate <=> D-Erythrose 4-phosphate + D-Xylulose 5-phosphate. D-Fructose 6-phosphate + D-Glyceraldehyde 3-phosphate <=> D-Erythrose 4-phosphate + D-Xylulose 5-phosphate (R01067, EC 2.2.1.1). Catalysed by transketolase: tktb (128510337), 128530576.
- D-Glyceraldehyde 3-phosphate + Sedoheptulose 7-phosphate <=> D-Xylulose 5-phosphate + D-Ribose 5-phosphate. Sedoheptulose 7-phosphate + D-Glyceraldehyde 3-phosphate <=> D-Ribose 5-phosphate + D-Xylulose 5-phosphate (R01641, EC 2.2.1.1). Catalysed by transketolase: tktb, 128530576.
- D-Ribose 5-phosphate <=> 5-Phospho-alpha-D-ribose 1-diphosphate. ATP + D-Ribose 5-phosphate <=> AMP + 5-Phospho-alpha-D-ribose 1-diphosphate (R01049, EC 2.7.6.1). Catalysed by ribose-phosphate pyrophosphokinase: 128506875, prps1a (128512199), prps1b (128532165).
- D-Ribose 5-phosphate <=> D-Ribulose 5-phosphate (R01056, EC 5.3.1.6). Catalysed by ribose 5-phosphate isomerase A: rpia (128529283).
- D-Glyceraldehyde 3-phosphate + Sedoheptulose 7-phosphate <=> D-Erythrose 4-phosphate + D-Fructose 6-phosphate. Sedoheptulose 7-phosphate + D-Glyceraldehyde 3-phosphate <=> D-Erythrose 4-phosphate + D-Fructose 6-phosphate (R08575, EC 2.2.1.2). Catalysed by transaldolase: taldo1 (128527380).
- D-Fructose 6-phosphate <=> D-Fructose 1,6-bisphosphate. D-Fructose 1,6-bisphosphate + H2O <=> D-Fructose 6-phosphate + Orthophosphate (R00762, EC 3.1.3.11). Catalysed by fructose-1,6-bisphosphatase I: fbp1a (128508920), fbp2 (128509364), 128509845.
- L-2-Aminoadipate <=> 2-Oxoadipate. L-2-Aminoadipate + 2-Oxoglutarate <=> 2-Oxoadipate + L-Glutamate (R01939, EC 2.6.1.39). Catalysed by kynurenine/2-aminoadipate aminotransferase: aadat (128530707).
- 2-Oxoadipate <=> Glutaryl-CoA. 2-Oxoadipate + CoA + NAD+ <=> Glutaryl-CoA + CO2 + NADH + H+ (R01933, EC 1.2.1.-). Catalysed by dihydrolipoyl dehydrogenase: dldh; 2-oxoglutarate dehydrogenase E2 component (dihydrolipoamide succinyltransferase): dlst; 2-oxoadipate dehydrogenase E1 component: dhtkd1 (128515725).
- Glutaryl-CoA <=> Crotonoyl-CoA. Glutaryl-CoA + Electron-transferring flavoprotein <=> Crotonoyl-CoA + Reduced electron-transferring flavoprotein + CO2 (R02488, EC 1.3.8.6). Catalysed by glutaryl-CoA dehydrogenase: gcdhb (128545105).
- L-2-Aminoadipate 6-semialdehyde <=> N6-(L-1,3-Dicarboxypropyl)-L-lysine. N6-(L-1,3-Dicarboxypropyl)-L-lysine + NAD+ + H2O <=> L-Glutamate + L-2-Aminoadipate 6-semialdehyde + NADH + H+ (R02313, EC 1.5.1.9). Catalysed by alpha-aminoadipic semialdehyde synthase: aass (128507821).
- N6-(L-1,3-Dicarboxypropyl)-L-lysine <=> L-Lysine. N6-(L-1,3-Dicarboxypropyl)-L-lysine + NADP+ + H2O <=> L-Lysine + 2-Oxoglutarate + NADPH + H+ (R00716, EC 1.5.1.8). Catalysed by alpha-aminoadipic semialdehyde synthase: aass.

The pathway described above: Biosynthesis of secondary metabolites - Clarias gariepinus (North African catfish)
KEGG pathway cgar01110
